AGORA2 Staphylococcus aureus subsp aureus M809: Methionine and cysteine metabolism
Organism: Staphylococcus aureus subsp aureus M809
19 reactions and 20 genes.

- 5 Methyltetrahydropteroyltri L glutamate + S-Adenosyl-L-homocysteine + H+ <-> S-Adenosyl-L-methionine + Tetrahydropteroyltri L glutamate in the cytosol. Methyltransferase (EC 2.1.1.-), encoded by SAZG_RS05700.
- S-Adenosyl-L-homocysteine + H2O <-> Adenine + S-Ribosyl-L-homocysteine in the cytosol. S-adenosylhomocysteine nucleosidase reversible (EC 3.2.2.9), encoded by SAZG_RS11905 and SAZG_RS11905.
- S-Ribosyl-L-homocysteine -> 4,5-dihydroxy-2,3-pentanedione + L-homocysteine in the cytosol. S-ribosylhomocysteine cleavage enzyme (EC 4.4.1.21), encoded by SAZG_RS14215.
- L-homocysteine + L-serine -> L-cystathionine + H2O in the cytosol. Cystathionine Beta-Synthase (EC 4.2.1.22), encoded by 585157.3.100_8.peg or 585157.3.158_5.peg.
- L-cystathionine + H2O -> 2-Oxobutanoate + L-cysteine + Ammonium in the cytosol. Cystathionine G-Lyase (EC 4.4.1.1), encoded by SAZG_RS06015.
- H2O + O-Succinyl-L-homoserine <-> 2-Oxobutanoate + H+ + Ammonium + Succinate in the cytosol. O-succinylhomoserine lyase (elimination), reversible (EC 4.2.99.9), encoded by SAZG_RS05715.
- L-cysteine + O-Succinyl-L-homoserine <-> L-cystathionine + H+ + Succinate in the cytosol. O-succinylhomoserine lyase reversible (EC 4.2.99.9), encoded by SAZG_RS05715.
- L-cystathionine + H2O -> L-homocysteine + Ammonium + Pyruvate in the cytosol. cystathionine b-lyase (EC 4.4.1.8), encoded by SAZG_RS05710.
- 5-Methyltetrahydrofolate + L-homocysteine -> H+ + L-methionine + 5,6,7,8-Tetrahydrofolate in the cytosol. Methionine Synthase (EC 2.1.1.13), no gene assigned.
- ATP + H2O + L-methionine -> S-Adenosyl-L-methionine + phosphate + Diphosphate in the cytosol. Methionine Adenosyltransferase (EC 2.5.1.6), encoded by SAZG_RS12760.
- L-Methionine Sulfoxide + Reduced thioredoxin <-> H2O + L-methionine + Oxidized thioredoxin in the cytosol. L-methionine-S-oxide reductase, reversible (EC 1.8.4.13, 1.8.4.14), encoded by SAZG_RS16750 or SAZG_RS0104660.
- O-Acetyl-L-serine + Reduced thioredoxin + thiosulfate(2-) <-> Acetate + L-cysteine + H+ + Sulfite + Oxidized thioredoxin in the cytosol. cysteine synthase (Thiosulfate) (EC 2.5.1.47), encoded by SAZG_RS06285 or SAZG_RS17320.
- L-cysteine + H2O -> Hydrogen sulfide + Ammonium + Pyruvate in the cytosol. Cysteine Desulfhydrase (EC 4.4.1.1), encoded by SAZG_RS06015 or SAZG_RS05710.
- O-Acetyl-L-serine + Hydrogen sulfide -> Acetate + L-cysteine + H+ in the cytosol. cysteine synthase (EC 2.5.1.47), encoded by 585157.3.100_8.peg or 585157.3.158_5.peg.
- O-Acetyl-L-homoserine + L-cysteine -> Acetate + L-cystathionine + H+ in the cytosol. O-Acetyl-L-homoserine succinate-lyase (adding cysteine) (EC 2.5.1.48), encoded by 585157.3.27.peg.
- 5 Methyltetrahydropteroyltri L glutamate + L-homocysteine -> L-methionine + Tetrahydropteroyltri L glutamate in the cytosol. 5 methyltetrahydropteroyltriglutamate homocysteine S methyltransferase (EC 2.1.1.14), encoded by 585157.3.24_18.peg.
- Acetyl-CoA + L-homoserine <-> O-Acetyl-L-homoserine + CoA in the cytosol. homoserine O-trans-acetylase (EC 2.3.1.31), encoded by 585157.3.2474.peg.
- Acetyl-CoA + L-serine -> O-Acetyl-L-serine + CoA in the cytosol. Serine acetyltransferase (EC 2.3.1.30), encoded by 585157.3.177_1.peg or 585157.3.833_3.peg.
- L-serine -> Ammonium + Pyruvate in the cytosol. L-Serine Ammonia-Lyase Ec:4.3.1.17, encoded by SAZG_RS16115 and SAZG_RS16110.